Path2Models BMID000000140408: Aflatoxin biosynthesis
Organism: Salmonella enterica subsp. enterica serovar Paratyphi B
1 reaction and 4 genes.
The model assigns no subsystems; reactions are grouped by the KEGG pathway of their KEGG reaction, so a group may be only a fragment of its pathway. Arrows are two-way because the pipeline did not curate directions.

reaction | equation | compartment | EC | gene rule | PMID
R00742: Acetyl-CoA:carbon-dioxide ligase (ADP-forming) | ATP(3-) + 3'-phosphonatoadenosine 5'-(3-{(3R)-4-[(3-{[2-(acetylsulfanyl)ethyl]amino}-3-oxopropyl)amino]-3-hydroxy-2,2-dimethyl-4-oxobutyl} diphosphate) + hydrogencarbonate(1-) ⇌ adenosine 5'-(trihydrogen diphosphate) + phosphate + 3'-phosphonatoadenosine 5'-{3-[(3R)-4-{[3-({2-[(3-carboxylatoacetyl)sulfanyl]ethyl}amino)-3-oxopropyl]amino}-3-hydroxy-2,2-dimethyl-4-oxobutyl] diphosphate} + protium(1+) | intracellular | 6.4.1.2 | spq:SPAB_00296 or spq:SPAB_00604 or spq:SPAB_04210 or spq:SPAB_04211 | 9847135

Genes: spq:SPAB_00296, spq:SPAB_00604, spq:SPAB_04210, spq:SPAB_04211